Reactions with no subsystem in Desulforamulus reducens (part 1 of 2)
Subsystem of 59610.0 (lanl/friendlyNets), a genome-scale metabolic model of Desulforamulus reducens. It holds 195 reactions and 186 genes.

1. FACOAL160(ISO) (rxn05250_c0), EC 6.2.1.3
   fa6 + ATP + CoA -> AMP + fa6coa + PPi  (cytosol)
   Genes: ABO51466.1

2. DNA replication (rxn13783_c0)
   -> DNA replication  (cytosol)
   Genes: ABO50973.1 or ABO50483.1 or (ABO50502.1 and ABO48553.1 and (ABO51807.1 or ABO49515.1 or ABO51127.1) and ABO50829.1 and ABO50530.1 and ABO49669.1 and ABO48558.1 and ABO48665.1 and ABO50230.1 and ABO51016.1 and ABO48559.1 and ABO49668.1 and ABO48554.1 and ABO50585.1 and ABO48610.1 and ABO48592.1)

3. biomass (bio1)
   0.00719528 Mn2+ + 0.00309563 glycerol teichoic acid (n=45), linked, unsubstituted + 0.0251172 Phosphatidylglycerol dioctadecanoyl + 0.00309563 Stearoyllipoteichoic acid (n=24), linked, glucose substituted + 0.00719528 Heme + 0.0251172 Stearoylcardiolipin (B. subtilis) + 0.00309563 glycerol teichoic acid (n=45), linked, D-ala substituted + 0.00309563 tcam + 0.00719528 Ca2+ + 0.00719528 GSH + 0.00309563 Stearoyllipoteichoic acid (n=24), linked, D-alanine substituted + 0.00309563 glycerol teichoic acid (n=45), linked, glucose substituted + 0.0116907 dGTP + 0.00719528 S-Adenosyl-L-methionine + 0.409331 Glycine + 0.176189 L-Phenylalanine + RNA transcription + Protein biosynthesis + 0.00719528 Siroheme + 0.161028 L-Proline + 0.00719528 Calomide + 0.00719528 Tetrahydrofolate + 0.00719528 FAD + 0.0544956 L-Tryptophan + 0.0151845 TTP + 0.0424026 GTP + 0.11104 L-Tyrosine + 0.186842 L-Threonine + 0.00309563 Stearoyllipoteichoic acid (n=24), linked, unsubstituted + 0.267561 L-Alanine + 0.00719528 Sulfate + 0.0261242 CTP + 0.261005 L-Glutamine + 0.0251172 phosphatidylethanolamine dioctadecanoyl + 41.2914 ATP + 0.00719528 NADP + 0.056954 L-Cysteine + 0.00719528 Fe2+ + 0.00719528 BIOT + 0.193398 L-Arginine + 0.00719528 Putrescine + 0.34746 L-Leucine + 0.00719528 UDP-N-acetylglucosamine + 0.00719528 CoA + 0.00719528 ACP + 0.00719528 Spermidine + 0.00309563 Stearoyllipoteichoic acid (n=24), linked, N-acetyl-D-glucosamine + 0.148326 L-Aspartate + 0.00719528 TPP + 0.00719528 Mg + 0.00309563 Bactoprenyl diphosphate + 0.00719528 NAD + DNA replication + 0.261005 L-Glutamate + 0.00309563 Peptidoglycan polymer (n subunits) + 0.0151845 dATP + 0.00719528 FMN + 0.00719528 K+ + 0.216753 L-Serine + 0.00719528 Zn2+ + 0.00719528 Menaquinone 8 + 0.307716 L-Valine + 0.148326 L-Asparagine + 41.257 H+ + 0.0819482 L-Histidine + 0.113498 L-Methionine + 0.00719528 Cl- + 0.0116907 dCTP + 0.00719528 Riboflavin + 0.270429 L-Isoleucine + 0.0282247 UTP + 0.00719528 5-Methyltetrahydrofolate + 0.00719528 fe3 + 0.323695 L-Lysine + 0.00719528 10-Formyltetrahydrofolate + 0.00719528 Ubiquinone-8 + 0.00719528 Co2+ + 0.00719528 Cu2+ + 0.00719528 Pyridoxal phosphate + 0.00719528 2-Demethylmenaquinone 8 -> Biomass + 0.00719528 Cobinamide + 41.2498 Phosphate + 0.00719528 apo-ACP + 0.00719528 Dimethylbenzimidazole + 41.257 ADP + 0.0123825 Peptidoglycan polymer (n-1 subunits) + 45.354 H2O + 0.184897 PPi  (cytosol)

4. Peptidoglycan subunit synthesis (rxn10199_c0)
   Peptidoglycan polymer (n-1 subunits) + Undecaprenyl-diphospho-N-acetylmuramoyl--N-acetylglucosamine-L-ala-D-glu-meso-2-6-diaminopimeloyl-D-ala-D-ala <-> Bactoprenyl diphosphate + Peptidoglycan polymer (n subunits)  (cytosol)
   Genes: ABO50174.1 or ABO50617.1 or ABO50328.1

5. Teichoic acid (glucose substituted) export (rxn10195_c0), EC 3.6.3.40
   Prenol-45n teichoic acid-glucose substituted + Peptidoglycan polymer (n-1 subunits) -> H+ + Undecaprenylphosphate + glycerol teichoic acid (n=45), linked, glucose substituted  (cytosol)

6. Teichoic acid (unsubstituted) export (rxn10194_c0), EC 3.6.3.40
   Prenol-45n teichoic acid + Peptidoglycan polymer (n-1 subunits) -> H+ + Undecaprenylphosphate + glycerol teichoic acid (n=45), linked, unsubstituted  (cytosol)

7. Teichoic acid (D-alanine substituted) export (rxn10196_c0), EC 3.6.3.40
   Prenol-45n teichoic acid-alanine substituted + Peptidoglycan polymer (n-1 subunits) -> H+ + Undecaprenylphosphate + glycerol teichoic acid (n=45), linked, D-ala substituted  (cytosol)

8. aminopeptidase (rxn12637_c0), EC 3.4.13.18
   gly-asp-L + H2O <-> Glycine + L-Aspartate  (cytosol)
   Genes: ABO50120.1 or ABO48785.1 or ABO49586.1

9. Gly-Phe aminopeptidase (rxn12846_c0), EC 3.4.11.2
   Gly-Phe + H2O <-> L-Phenylalanine + Glycine  (cytosol)
   Genes: ABO50120.1 or ABO48785.1 or ABO49586.1

10. aminopeptidase (rxn12641_c0), EC 3.4.13.18
   L-alanylglycine + H2O <-> L-Alanine + Glycine  (cytosol)
   Genes: ABO50120.1 or ABO48785.1 or ABO49586.1

11. Gly-Try aminopeptidase (rxn12847_c0), EC 3.4.11.2
   Gly-Tyr + H2O <-> L-Tyrosine + Glycine  (cytosol)
   Genes: ABO50120.1 or ABO48785.1 or ABO49586.1

12. aminopeptidase (rxn12646_c0), EC 3.4.13.18
   Gly-Gln + H2O <-> Glycine + L-Glutamine  (cytosol)
   Genes: ABO50120.1 or ABO48785.1 or ABO49586.1

13. Gly-Cys aminopeptidase (rxn12844_c0), EC 3.4.11.2
   Gly-Cys + H2O <-> Glycine + L-Cysteine  (cytosol)
   Genes: ABO50120.1 or ABO48785.1 or ABO49586.1

14. methionyl aminopeptidase (rxn12634_c0)
   gly-glu-L + H2O <-> L-Glutamate + Glycine  (cytosol)
   Genes: ABO50120.1 or ABO48785.1 or ABO49586.1

15. 10-Formyltetrahydrofolate:L-glutamate ligase (ADP-forming) (rxn01210_c0), EC 6.3.2.12, 6.3.2.17
   10-Formyltetrahydrofolate + ATP + L-Glutamate -> 10-Formyl-THF-L-glutamate + ADP + Phosphate + H+  (cytosol)
   Genes: ABO51062.1 and ABO51062.1

16. methionyl aminopeptidase (rxn12640_c0)
   ala-L-glu-L + H2O <-> L-Glutamate + L-Alanine  (cytosol)
   Genes: ABO50120.1 or ABO48785.1 or ABO49586.1

17. methionyl aminopeptidase (rxn12644_c0)
   ala-L-Thr-L + H2O <-> L-Threonine + L-Alanine  (cytosol)
   Genes: ABO50120.1 or ABO48785.1 or ABO49586.1

18. aminopeptidase (rxn12639_c0), EC 3.4.13.18
   Ala-Gln + H2O <-> L-Alanine + L-Glutamine  (cytosol)
   Genes: ABO50120.1 or ABO48785.1 or ABO49586.1

19. aminopeptidase (rxn12633_c0), EC 3.4.13.18
   ala-L-asp-L + H2O <-> L-Alanine + L-Aspartate  (cytosol)
   Genes: ABO50120.1 or ABO48785.1 or ABO49586.1

20. aminopeptidase (rxn12642_c0), EC 3.4.13.18
   Ala-His + H2O <-> L-Alanine + L-Histidine  (cytosol)
   Genes: ABO50120.1 or ABO48785.1 or ABO49586.1

21. methionyl aminopeptidase (rxn12636_c0)
   met-L-ala-L + H2O + H+ <-> L-Alanine + L-Methionine  (cytosol)
   Genes: ABO50120.1 or ABO48785.1 or ABO49586.1

22. aminopeptidase (rxn12635_c0), EC 3.4.13.18
   Gly-Met + H2O <-> Glycine + L-Methionine  (cytosol)
   Genes: ABO50120.1 or ABO48785.1 or ABO49586.1

23. Gly-Leu aminopeptidase (rxn12845_c0), EC 3.4.11.2
   Gly-Leu + H2O <-> Glycine + L-Leucine  (cytosol)
   Genes: ABO50120.1 or ABO48785.1 or ABO49586.1

24. methionyl aminopeptidase (rxn12645_c0)
   gly-asn-L + H2O <-> Glycine + L-Asparagine  (cytosol)
   Genes: ABO50120.1 or ABO48785.1 or ABO49586.1

25. succinate dehyrdogenase (rxn10126_c0)
   FADH2 + Ubiquinone-8 -> FAD + H+ + Ubiquinol-8  (cytosol)
   Genes: ABO50394.1

26. 1-tetradecanoyl-sn-glycerol 3-phosphate O-acyltransferase (n-C14:0) (rxn08084_c0), EC 2.3.1.51
   Myristoyl-ACP + 1-tetradecanoyl-sn-glycerol 3-phosphate + H+ -> ACP + 1,2-ditetradecanoyl-sn-glycerol 3-phosphate  (cytosol)
   Genes: ABO49687.1

27. acyl-[acyl-carrier-protein] synthetase  (n-C16:1) (rxn08017_c0), EC 6.2.1.20
   hexadecenoate + ATP + ACP -> Hexadecenoyl-ACP + PPi + AMP + 2 H+  (cytosol)
   Genes: ABO50588.1

28. laurate-[acyl-carrier-protein] ligase (rxn08020_c0), EC 6.2.1.20
   ddca + ATP + ACP -> PPi + AMP + H+ + Dodecanoyl-ACP  (cytosol)
   Genes: ABO50588.1

29. glycerol-3-phosphate acyltransferase (C12:0) (rxn08546_c0), EC 2.3.1.15
   Glycerol-3-phosphate + Dodecanoyl-ACP -> 1-dodecanoyl-sn-glycerol 3-phosphate + ACP  (cytosol)
   Genes: ABO50588.1

30. acyl-[acyl-carrier-protein] synthetase  (n-C14:1) (rxn08015_c0), EC 6.2.1.20
   tetradecenoate + ATP + ACP -> PPi + AMP + 2 H+ + Tetradecenoyl-ACP  (cytosol)
   Genes: ABO50588.1

31. glycerol-3-phosphate acyltransferase (C14:1) (rxn08548_c0), EC 2.3.1.15
   Tetradecenoyl-ACP + 2 H+ + Glycerol-3-phosphate -> 1-tetradec-7-enoyl-sn-glycerol 3-phosphate + ACP  (cytosol)
   Genes: ABO50588.1

32. CDP-diacylglycerol synthetase (n-C14:0) (rxn08307_c0), EC 2.7.7.41
   CTP + 1,2-ditetradecanoyl-sn-glycerol 3-phosphate -> PPi + H+ + CDP-1,2-ditetradecanoylglycerol  (cytosol)
   Genes: ABO50490.1

33. Phosphatidylserine syntase (n-C14:0) (rxn09206_c0), EC 2.7.8.8
   CDP-1,2-ditetradecanoylglycerol + L-Serine -> phosphatidylserine ditetradecanoyl + CMP + 2 H+  (cytosol)
   Genes: ABO50269.1

34. Phosphatidylserine decarboxylase (n-C14:0) (rxn09198_c0), EC 4.1.1.65
   2 H+ + phosphatidylserine ditetradecanoyl -> phosphatidylethanolamine ditetradecanoyl + CO2  (cytosol)
   Genes: ABO48991.1

35. Phosphatidylglycerol synthase (n-C14:0) (rxn09109_c0), EC 2.7.8.5
   Glycerol-3-phosphate + CDP-1,2-ditetradecanoylglycerol <-> Phosphatidylglycerophosphate ditetradecanoyl + CMP  (cytosol)
   Genes: ABO50446.1

36. 12-methyl-3-hydroxy-tetra-decanoyl-ACP hydro-lyase (rxn05377_c0), EC 4.2.1.0
   12-methyl-3-hydroxy-tetra-decanoyl-ACP <-> 12-methyl-trans-tetra-dec-2-enoyl-ACP + H2O  (cytosol)
   Genes: ABO51605.1

37. Methyltransferase (rxn11944_c0), EC 2.1.1.-
   Tetrahydropteroyltri-L-glutamate + S-Adenosyl-L-methionine -> 5-Methyltetrahydropteroyltri-L-glutamate + S-Adenosyl-homocysteine + H+  (cytosol)
   Genes: ABO50276.1

38. Cobalt-precorrin-2 C(20)-methyltransferase (rxn04046_c0), EC 2.1.1.151
   S-Adenosyl-L-methionine + 2 H+ + Cobalt-precorrin 2 <-> S-Adenosyl-homocysteine + Cobalt-precorrin 3  (cytosol)
   Genes: ABO51239.1

39. diacylglycerol kinase (n-C14:1) (rxn08296_c0), EC 2.7.1.107
   1,2-Diacyl-sn-glycerol ditetradec-7-enoyl + ATP -> 1,2-ditetradec-7-enoyl-sn-glycerol 3-phosphate + ADP  (cytosol)
   Genes: ABO50991.1

40. CDP-diacylglycerol synthetase (n-C14:1) (rxn08308_c0), EC 2.7.7.41
   CTP + 1,2-ditetradec-7-enoyl-sn-glycerol 3-phosphate -> CDP-1,2-ditetradec-7-enoylglycerol + PPi + H+  (cytosol)
   Genes: ABO50490.1

41. Phosphatidylglycerol synthase (n-C14:1) (rxn09110_c0), EC 2.7.8.5
   Glycerol-3-phosphate + CDP-1,2-ditetradec-7-enoylglycerol <-> Phosphatidylglycerophosphate ditetradec-7-enoyl + CMP  (cytosol)
   Genes: ABO50446.1

42. Phosphatidylserine syntase (n-C14:1) (rxn09207_c0), EC 2.7.8.8
   L-Serine + CDP-1,2-ditetradec-7-enoylglycerol -> CMP + 2 H+ + phosphatidylserine ditetradec-7-enoyl  (cytosol)
   Genes: ABO50269.1

43. Phosphatidylserine decarboxylase (n-C14:1) (rxn09199_c0), EC 4.1.1.65
   phosphatidylserine ditetradec-7-enoyl + 2 H+ -> phosphatidylethanolamine ditetradec-7-enoyl + CO2  (cytosol)
   Genes: ABO48991.1

44. anteisoheptadecanoyl-Diacylglycerol kinase (rxn10254_c0), EC 2.7.1.107
   1,2-Dianteisoheptadecanoyl-sn-glycerol + ATP <-> 1,2-dianteisoheptadecanoyl-sn-glycerol 3-phosphate + ADP  (cytosol)
   Genes: ABO50991.1

45. anteisoheptadecanoyl-phosphatidate cytidylyltransferase (rxn10221_c0), EC 2.7.7.41
   CTP + 1,2-dianteisoheptadecanoyl-sn-glycerol 3-phosphate -> PPi + H+ + CDP-1,2-dianteisoheptadecanoylglycerol  (cytosol)
   Genes: ABO50490.1

46. anteisoheptadecanoyl-CDPdiacylglycerol-serine O-phosphatidyltransferase (rxn10227_c0), EC 2.7.8.8
   CDP-1,2-dianteisoheptadecanoylglycerol + L-Serine -> Dianteisoheptadecanoylphosphatidylserine + CMP + 2 H+  (cytosol)
   Genes: ABO50269.1

47. anteisoheptadecanoyl-phosphatidylserine decarboxylase (rxn10233_c0), EC 4.1.1.65
   2 H+ + Dianteisoheptadecanoylphosphatidylserine -> Dianteisoheptadecanoylphosphatidylethanolamine + CO2  (cytosol)
   Genes: ABO48991.1

48. anteisoheptadecanoyl-CDPdiacylglycerol:sn-glycerol-3-phosphate 3-phosphatidyltransferase (rxn10260_c0), EC 2.7.8.5
   Glycerol-3-phosphate + CDP-1,2-dianteisoheptadecanoylglycerol <-> Dianteisoheptadecanoylphosphatidylglycerophosphate + CMP  (cytosol)
   Genes: ABO50446.1

49. O3-acetyl-L-serine:thiosulfate 2-amino-2-carboxyethyltransferase (reducing, L-cysteine-forming) (rxn05733_c0), EC 2.5.1.47, 2.5.1.49
   H2S2O3 + O-Acetyl-L-serine + trdrd -> Sulfite + Acetate + H+ + L-Cysteine + trdox  (cytosol)
   Genes: ABO51375.1

50. 7-methyl-3-hydroxy-octanoyl-ACP hydro-lyase (rxn05390_c0), EC 4.2.1.0
   7-methyl-3-hydroxy-octanoyl-ACP <-> 7-methyl-trans-oct-2-enoyl-ACP + H2O  (cytosol)
   Genes: ABO51605.1

51. NAD kinase (dTTP) (rxn10060_c0), EC 2.7.1.23
   TTP + NAD -> dTDP + NADP + H+  (cytosol)
   Genes: ABO49616.1

52. palmitoyl-lipoteichoic acid synthesis (n=24), linked, N-acetylglucosamine substituted (rxn10307_c0), EC 2.7.8.-
   Palmitoyllipoteichoic acid (n=24), linked, unsubstituted + 24 UDP-N-acetylglucosamine <-> Palmitoyllipoteichoic acid (n=24), linked, N-acetyl-D-glucosamine + 24 UDP  (cytosol)
   Genes: ABO51604.1

53. methionyl aminopeptidase (rxn12638_c0)
   gly-pro-L + H2O -> Glycine + L-Proline  (cytosol)
   Genes: ABO50120.1 or ABO48785.1 or ABO49586.1

54. FACOAL150(anteiso) (rxn05248_c0), EC 6.2.1.3
   fa4 + ATP + CoA -> fa4coa + PPi + AMP  (cytosol)
   Genes: ABO51466.1

55. lactate oxidation (rxn08792_c0), EC 1.1.2.3
   L-Lactate + Ubiquinone-8 -> Pyruvate + Ubiquinol-8  (cytosol)
   Genes: ABO51301.1

56. UTP:pyruvate 2-O-phosphotransferase (rxn00460_c0), EC 2.7.1.40
   UTP + Pyruvate -> UDP + Phosphoenolpyruvate + H+  (cytosol)
   Genes: ABO48929.1 or ABO50822.1

57. CTP:pyruvate 2-O-phosphotransferase (rxn00411_c0), EC 2.7.1.40
   Pyruvate + CTP -> Phosphoenolpyruvate + H+ + CDP  (cytosol)
   Genes: ABO48929.1 or ABO50822.1

58. isopentadecanoyl-Diacylglycerol kinase (rxn10256_c0), EC 2.7.1.107
   1,2-Diisopentadecanoyl-sn-glycerol + ATP <-> 1,2-diisopentadecanoyl-sn-glycerol 3-phosphate + ADP  (cytosol)
   Genes: ABO50991.1

59. isopentadecanoyl-phosphatidate cytidylyltransferase (rxn10223_c0), EC 2.7.7.41
   CTP + 1,2-diisopentadecanoyl-sn-glycerol 3-phosphate -> PPi + H+ + CDP-1,2-diisopentadecanoylglycerol  (cytosol)
   Genes: ABO50490.1

60. isopentadecanoyl-CDPdiacylglycerol:sn-glycerol-3-phosphate 3-phosphatidyltransferase (rxn10262_c0), EC 2.7.8.5
   Glycerol-3-phosphate + CDP-1,2-diisopentadecanoylglycerol <-> Diisopentadecanoylphosphatidylglycerophosphate + CMP  (cytosol)
   Genes: ABO50446.1

61. isopentadecanoyl-CDPdiacylglycerol-serine O-phosphatidyltransferase (rxn10229_c0), EC 2.7.8.8
   L-Serine + CDP-1,2-diisopentadecanoylglycerol -> CMP + 2 H+ + Diisopentadecanoylphosphatidylserine  (cytosol)
   Genes: ABO50269.1

62. isopentadecanoyl-phosphatidylserine decarboxylase (rxn10235_c0), EC 4.1.1.65
   Diisopentadecanoylphosphatidylserine + 2 H+ -> Diisopentadecanoylphosphatidylethanolamine + CO2  (cytosol)
   Genes: ABO48991.1

63. anteisopentadecanoyl-lipoteichoic acid synthesis (n=24), linked, N-acetylglucosamine substituted (rxn10314_c0), EC 2.7.8.-
   Anteisopentadecanoyllipoteichoic acid (n=24), linked, unsubstituted + 24 UDP-N-acetylglucosamine <-> Anteisopentadecanoyllipoteichoic acid (n=24), linked, N-acetyl-D-glucosamine + 24 UDP  (cytosol)
   Genes: ABO51604.1

64. diacylglycerol kinase (n-C18:1) (rxn08300_c0), EC 2.7.1.107
   1,2-Diacyl-sn-glycerol dioctadec-11-enoyl + ATP <-> 1,2-dioctadec-11-enoyl-sn-glycerol 3-phosphate + ADP  (cytosol)
   Genes: ABO50991.1

65. CDP-diacylglycerol synthetase (n-C18:1) (rxn08312_c0), EC 2.7.7.41
   CTP + 1,2-dioctadec-11-enoyl-sn-glycerol 3-phosphate -> PPi + H+ + CDP-1,2-dioctadec-11-enoylglycerol  (cytosol)
   Genes: ABO50490.1

66. Phosphatidylglycerol synthase (n-C18:1) (rxn09114_c0), EC 2.7.8.5
   CDP-1,2-dioctadec-11-enoylglycerol + Glycerol-3-phosphate <-> Phosphatidylglycerophosphate dioctadec-11-enoyl + CMP  (cytosol)
   Genes: ABO50446.1

67. Phosphatidylserine syntase (n-C18:1) (rxn09211_c0), EC 2.7.8.8
   L-Serine + CDP-1,2-dioctadec-11-enoylglycerol -> phosphatidylserine dioctadec-11-enoyl + CMP + 2 H+  (cytosol)
   Genes: ABO50269.1

68. Phosphatidylserine decarboxylase (n-C18:1) (rxn09203_c0), EC 4.1.1.65
   2 H+ + phosphatidylserine dioctadec-11-enoyl -> phosphatidylethanolamine dioctadec-11-enoyl + CO2  (cytosol)
   Genes: ABO48991.1

69. diacylglycerol kinase (n-C16:0) (rxn08297_c0), EC 2.7.1.107
   1,2-Diacyl-sn-glycerol dihexadecanoyl + ATP -> 1,2-dihexadecanoyl-sn-glycerol 3-phosphate + ADP  (cytosol)
   Genes: ABO50991.1

70. CDP-diacylglycerol synthetase (n-C16:0) (rxn08309_c0), EC 2.7.7.41
   CTP + 1,2-dihexadecanoyl-sn-glycerol 3-phosphate -> PPi + H+ + CDP-1,2-dihexadecanoylglycerol  (cytosol)
   Genes: ABO50490.1

71. Phosphatidylglycerol synthase (n-C16:0) (rxn09111_c0), EC 2.7.8.5
   CDP-1,2-dihexadecanoylglycerol + Glycerol-3-phosphate <-> Phosphatidylglycerophosphate dihexadecanoyl + CMP  (cytosol)
   Genes: ABO50446.1

72. Phosphatidylserine syntase (n-C16:0) (rxn09208_c0), EC 2.7.8.8
   L-Serine + CDP-1,2-dihexadecanoylglycerol -> CMP + 2 H+ + phosphatidylserine dihexadecanoyl  (cytosol)
   Genes: ABO50269.1

73. Phosphatidylserine decarboxylase (n-C16:0) (rxn09200_c0), EC 4.1.1.65
   phosphatidylserine dihexadecanoyl + 2 H+ -> phosphatidylethanolamine dihexadecanoyl + CO2  (cytosol)
   Genes: ABO48991.1

74. Undecaprenyl-diphospho-N-acetylmuramoyl-(N-acetylglucosamine)- (rxn03406_c0), EC 6.3.1.2
   Undecaprenyl-diphospho-N-acetylmuramoyl-(N-acetylglucosamine)-L-alanyl-D-glutamyl-L-lysyl-D-alanyl-D-alanine + ATP + NH3 -> Undecaprenyl-diphospho-N-acetylmuramoyl-(N-acetylglucosamine)-L-alanyl-D-glutaminyl-L-lysyl-D-alanyl-D-alanine + ADP + Phosphate + H+  (cytosol)
   Genes: ABO51311.1 or ABO51310.1 or ABO51314.1

75. guanylate kinase (GMP:dATP) (rxn09562_c0)
   H+ + dATP + GMP <-> GDP + dADP  (cytosol)
   Genes: ABO50227.1

76. 6-methyl-3-hydroxy-octanoyl-ACP hydro-lyase (rxn05365_c0), EC 4.2.1.0
   6-methyl-3-hydroxy-octanoyl-ACP <-> 6-methyl-trans-oct-2-enoyl-ACP + H2O  (cytosol)
   Genes: ABO51605.1

77. RNA transcription (rxn13784_c0)
   -> RNA transcription  (cytosol)
   Genes: (ABO48757.1 or ABO48756.1) and ABO51827.1 and ABO50586.1 and ABO50972.1 and ABO48792.1 and (ABO48757.1 or ABO48756.1) and ABO50478.1

78. murein D,D-carboxypeptidase (murein5p4p) (periplasm) (rxn08893_c0), EC 3.4.16.4
   two linked disacharide pentapeptide and tetrapeptide murein units (uncrosslinked, middle of chain) + H2O <-> D-Alanine + two linked disacharide tetrapeptide murein units (uncrosslinked, middle of chain)  (cytosol)
   Genes: ABO49768.1 or ABO49188.1 or ABO49637.1 or ABO50134.1 or ABO51455.1

79. murein D,D-carboxypeptidase (murein5px4p) (periplasm) (rxn08890_c0), EC 3.4.16.4
   two disacharide linked murein units, pentapeptide crosslinked tetrapeptide (A2pm->D-ala) (middle of chain) + H2O <-> D-Alanine + two disacharide linked murein units, tetrapeptide corsslinked tetrapeptide (A2pm->D-ala) (middle of chain)  (cytosol)
   Genes: ABO49768.1 or ABO49188.1 or ABO49637.1 or ABO50134.1 or ABO51455.1

80. D-alanine-poly(phosphoribitol) ligase (rxn10191_c0), EC 6.1.1.13
   45 ATP + 45 D-Alanine + Prenol-45n teichoic acid -> Prenol-45n teichoic acid-alanine substituted + 45 PPi + 45 AMP + 90 H+  (cytosol)

81. stearoyl-lipoteichoic acid synthesis (n=24), unlinked, D-alanine substituted (rxn10318_c0)
   24 ATP + 24 D-Alanine + Stearoyllipoteichoic acid (n=24), linked, unsubstituted -> 24 PPi + 24 AMP + 48 H+ + Stearoyllipoteichoic acid (n=24), linked, D-alanine substituted  (cytosol)

82. murein D,D-endopeptidase (murein4px4p) (periplasm) (rxn08895_c0)
   two disacharide linked murein units, tetrapeptide corsslinked tetrapeptide (A2pm->D-ala) (middle of chain) + H2O <-> two linked disacharide tetrapeptide murein units (uncrosslinked, middle of chain)  (cytosol)
   Genes: ABO49768.1 or ABO49188.1 or ABO49637.1 or ABO50134.1 or ABO51455.1

83. 3-hydroxyacyl-[acyl-carrier-protein] dehydratase (n-C18:1) (rxn07980_c0), EC 4.2.1.61
   (R)-3-hydroxy-cis-vacc-11-enoyl-[acyl-carrier protein] <-> trans-3-cis-11-vacceoyl-[acyl-carrier protein] + H2O  (cytosol)
   Genes: ABO51605.1

84. aminopeptidase (rxn12643_c0), EC 3.4.13.18
   Ala-Leu + H2O -> L-Alanine + L-Leucine  (cytosol)
   Genes: ABO50120.1 or ABO48785.1 or ABO49586.1

85. FACOAL170(anteiso) (rxn05251_c0), EC 6.2.1.3
   fa12 + ATP + CoA -> fa12coa + PPi + AMP  (cytosol)
   Genes: ABO51466.1

86. Protein biosynthesis (rxn13782_c0)
   -> Protein biosynthesis  (cytosol)
   Genes: ABO48675.1 or ABO48752.1 or (ABO49294.1 and ABO48724.1 and ABO48615.1 and ABO50982.1 and ABO51806.1 and ABO48742.1 and ABO48754.1 and ABO48767.1 and ABO51044.1 and ABO48782.1 and ABO48780.1 and ABO50496.1 and ABO51000.1 and ABO48777.1 and ABO50143.1 and ABO50140.1 and ABO48789.1 and ABO48806.1 and ABO49295.1 and ABO48771.1 and ABO50595.1 and ABO50142.1 and ABO48768.1 and ABO48763.1 and ABO50851.1 and ABO48805.1 and ABO48764.1 and ABO51064.1 and ABO50175.1 and ABO51685.1 and ABO48774.1 and ABO50850.1 and ABO51828.1 and ABO51803.1 and ABO49667.1 and ABO48766.1 and ABO50852.1 and ABO48776.1 and ABO49257.1 and ABO48783.1 and ABO50567.1 and ABO48765.1 and ABO51025.1 and ABO48749.1 and ABO49307.1 and ABO48770.1 and ABO50232.1 and ABO51015.1 and ABO48773.1 and ABO50572.1 and ABO48753.1 and ABO48779.1 and ABO50983.1 and ABO49815.1 and ABO48778.1 and ABO51808.1 and ABO48788.1 and ABO48760.1 and (ABO50148.1 or ABO50528.1) and ABO50470.1 and ABO48781.1 and ABO48793.1 and ABO48791.1 and ABO48740.1 and ABO51674.1 and ABO50606.1 and ABO48759.1 and ABO50147.1 and ABO48790.1 and ABO48769.1 and ABO48567.1 and ABO48772.1 and ABO51045.1 and ABO48775.1) or ABO48755.1 or ABO48658.1 or ABO48758.1

87. dTDP-6-deoxy-L-mannose:NADP+ 4-oxidoreductase (rxn03269_c0), EC 1.1.1.133
   GDP-L-rhamnose + NADP <-> GDP-4-oxo-L-rhamnose + NADPH + H+  (cytosol)
   Genes: ABO51538.1

88. N-Acetyl-D-glucosamine(anhydrous)N-Acetylmuramyl-tripeptide amidase (rxn08073_c0)
   N-Acetyl-D-glucosamine(anhydrous)N-Acetylmuramyl-tripeptide + H2O <-> L-alanine-D-glutamate-meso-2,6-diaminoheptanedioate + N-Acetyl-D-glucosamine(anhydrous)N-Acetylmuramic acid  (cytosol)
   Genes: ABO50172.1 or ABO51199.1 or ABO48814.1 or ABO51086.1

89. anhydrous-N-Acetylmuramyl-tripeptide amidase (rxn08123_c0)
   1,6-anhydrous-N-Acetylmuramyl-tripeptide + H2O <-> 1,6-anhydrous-N-Acetylmuramate + L-alanine-D-glutamate-meso-2,6-diaminoheptanedioate  (cytosol)
   Genes: ABO50172.1 or ABO51199.1 or ABO48814.1 or ABO51086.1